314723.4 (emmamglass/PATHGENN): Terpenoid backbone biosynthesis
Organism: Borrelia hermsii DAH
9 reactions and 8 genes.
The model file names no subsystems; reactions are grouped by the subsystem or pathway that their identifiers have in BiGG, VMH, KEGG or MetaCyc, so a group may be only a fragment of its pathway.
The model names genes by KEGG entries, such as bhr:BH0687. These are probably homologs, not this organism's own genes.

- 5-phosphomevalonate + ATP + H+ <=> 5-diphosphomevalonate + ADP in the cytosol. Atp:(R)-5-Phosphomevalonate Phosphotransferase (EC 2.7.4.2), encoded by bhr:BH0687.
- 5-diphosphomevalonate + ATP => Isopentenyldiphosphate + ADP + Phosphate + CO2 in the cytosol. Atp:(R)-5-Diphosphomevalonate Carboxy-Lyase (Adding Atp; Isopentenyl-Diphosphate-Forming) (EC 4.1.1.33), encoded by bhr:BH0686.
- 7 Isopentenyldiphosphate + trans,trans,cis-Geranylgeranyl diphosphate => Bactoprenyl diphosphate + 7 PPi + 7 H+ in the cytosol. Di-Trans,Poly-Cis-Decaprenyl-Diphosphate:Isopentenyl-Diphosphate (EC 2.5.1.31), encoded by bhr:BH0120.
- Farnesyldiphosphate + 5 Isopentenyldiphosphate => Farnesylfarnesylgeraniol + 5 PPi + 5 H+ in the cytosol. (2E,6E)-Farnesyl-Diphosphate:Isopentenyl-Diphosphate Farnesyltranstransferase (Adding 5 Isopentenyl Units) (EC 2.5.1.90), encoded by bhr:BH0314.
- Isopentenyldiphosphate <=> DMAPP in the cytosol. Isopentenylpyrophosphate Isomerase (EC 5.3.3.2), encoded by bhr:BH0684.
- Mevalonic acid + 2 NAD + CoA <=> 2 NADH + 2 H+ + HMG-CoA in the cytosol. Hydroxymethylglutaryl-Coa Reductase (EC 1.1.1.88), encoded by bhi:L283_03435.
- 2-C-methyl-D-erythritol2-4-cyclodiphosphate + 2 Reducedferredoxin + 2 H+ <=> 2 Oxidizedferredoxin + H2O + 1-Hydroxy-2-methyl-2-butenyl 4-diphosphate in the cytosol. (E)-4-hydroxy-3-methylbut-2-en-1-yl-diphosphate:oxidized ferredoxin (EC 1.17.7.1), encoded by azz:DEW08_08080.
- 1-Hydroxy-2-methyl-2-butenyl 4-diphosphate + NADH + H+ => H2O + NAD + DMAPP in the cytosol. (E)-4-hydroxy-3-methylbut-2-en-1-yl diphosphate reductase (EC 1.17.1.2), encoded by mthz:MOTHA_c14000.
- NADPH + H+ + 1-Hydroxy-2-methyl-2-butenyl 4-diphosphate => H2O + NADP + Isopentenyldiphosphate in the cytosol. (E)-4-hydroxy-3-methylbut-2-en-1-yl diphosphate reductase (EC 1.17.1.2), encoded by mthz:MOTHA_c14000.